prolinebiosynthesisII(fromarginine) in an organism or community that the file does not name
Subsystem of PlantCoreMetabolism v1.3.0 (cropsinsilico/tissue-specific-FBA-models), a genome-scale metabolic model of an organism or community that the file does not name. It holds 6 reactions and 5 genes.

1. ORNITHINE-GLU-AMINOTRANSFORASE-RXN:Ornithine--oxo-acid aminotransferase (ORNITHINE_GLU_AMINOTRANSFORASE_RXN_m1), EC 2.6.1.13
   2-KETOGLUTARATE + L-ORNITHINE <-> L GLUTAMATE GAMMA SEMIALDEHYDE + L-Glutamate  (m1)

2. SPONTPRO-RXN:NIL (SPONTPRO_RXN_m1)
   L GLUTAMATE GAMMA SEMIALDEHYDE <-> H2O + L-DELTA-PYRROLINE_5-CARBOXYLATE + H+  (m1)

3. ORNCARBAMTRANSFER-RXN:Ornithine carbamoyltransferase (ORNCARBAMTRANSFER_RXN_p1), EC 2.1.3.3
   CARBAMOYL-P + L-ORNITHINE <-> H+ + Pi + L-CITRULLINE  (compartment p1)
   Genes: Glyma.08G206400 or Glyma.04G030500 or Glyma.06G030600

4. SPONTPRO-RXN:NIL (SPONTPRO_RXN_c1)
   L-GLUTAMATE-GAMMA-SEMIALDEHYDE_c <-> H2O + L-DELTA1-PYRROLINE-5-CARBOXYLATE_c  (c1)

5. PYRROLINECARBREDUCT-RXN:Pyrroline-5-carboxylate reductase (PYRROLINECARBREDUCT_RXN_NAD_c1), EC 1.5.1.2
   NADH + H+ + L-DELTA1-PYRROLINE-5-CARBOXYLATE_c -> L-Proline + NAD  (c1)
   Genes: Glyma.03G129100 or Glyma.19G131500

6. PYRROLINECARBREDUCT-RXN:Pyrroline-5-carboxylate reductase (PYRROLINECARBREDUCT_RXN_NADP_c1), EC 1.5.1.2
   H+ + NADPH + L-DELTA1-PYRROLINE-5-CARBOXYLATE_c -> L-Proline + NADP  (c1)
   Genes: Glyma.03G129100 or Glyma.19G131500